Phosphonate and phosphinate metabolism in Bacillus subtilis subsp. spizizenii (strain TU-B-10)
Subsystem of Path2Models BMID000000141521, a genome-scale metabolic model of Bacillus subtilis subsp. spizizenii (strain TU-B-10). It holds 1 reaction and 1 gene.
The model assigns no subsystems; reactions are grouped by the KEGG pathway of their KEGG reaction, so a group may be only a fragment of its pathway. Arrows are two-way because the pipeline did not curate directions.

reaction | equation | compartment | EC | gene rule | PMID
acetyl-CoA:demethylphosphinothricin N-acetyltransferase | H(+) + CoA + N-acetyl demethylphosphinothricin <=> acetyl-CoA(4-) + demethyl-phosphinothricin | intracellular | 2.3.1.- | GYO_RS40720 | -